bin_9_metaspades (gzampieri/coco_paper): Membrane bioenergetics
Organism: an organism or community that the file does not name
3 reactions and 2 genes.
The model file names no subsystems; reactions are grouped by the subsystem or pathway that their identifiers have in BiGG, VMH, KEGG or MetaCyc, so a group may be only a fragment of its pathway.

1. FMN reductase  NADPH dependent (FMNRy)
   FMN + H+ + NADPH -> NADP+ + Flavin mononucleotide reduced  (cytosol)
   Genes: bin_9_metaspades__19_10

2. Menauinol oxidase  72 protons (CYTB_B3)
   4 H+ [cytosol] + 0.5 O2 [cytosol] + Menaquinol 7 [cytosol] -> H2O [cytosol] + 4 H+ [extracellular space] + Menaquinone 7 [cytosol]

3. NADH dehydrogenase  Menaquinone 7  no proton (NADH4)
   H+ + NADH + Menaquinone 7 -> NAD+ + Menaquinol 7  (cytosol)
   Genes: bin_9_metaspades__19_30

Genes: bin_9_metaspades__19_10, bin_9_metaspades__19_30